octanoyl-[acyl-carrier protein] biosynthesis (mitochondria, yeast) in Isoalcanivorax pacificus
Subsystem of Alcanivorax-pacificus (paromita98/RECONSTRUCTION-OF-GENOME-SCALE-METABOLIC-MODEL), a genome-scale metabolic model of Isoalcanivorax pacificus. It holds 48 reactions and 9 genes.

reaction | equation | compartment | EC | gene rule | PMID
rxn05329_c0: (3R)-3-Hydroxybutanoyl-[acyl-carrier-protein] hydro-lyase | (R)-3-Hydroxybutanoyl-[acyl-carrier protein] -> H2O + But-2-enoyl-[acyl-carrier protein] | cytosol | 4.2.1.59, 4.2.1.58, 4.2.1.60, 4.2.1.61 | NZ_CP004387_1_2736362_2735931 or NZ_CP004387_1_2795094_2795603 | -
rxn07981_c0: 3-hydroxyacyl-[acyl-carrier-protein] dehydratase (n-C4:0) | (R)-3-Hydroxyacyl-[acyl-carrier protein] <-> H2O + But-2-enoyl-[acyl-carrier protein] | cytosol | 4.2.1.59, 4.2.1.58, 4.2.1.60, 4.2.1.61 | NZ_CP004387_1_2736362_2735931 or NZ_CP004387_1_2795094_2795603 | -
rxn05330_c0: (3R)-3-Hydroxybutanoyl-[acyl-carrier-protein] hydro-lyase | D-3-Hydroxyhexanoyl-[acp] <-> H2O + (2E)-Hexenoyl-[acp] | cytosol | 2.3.1.86 | NZ_CP004387_1_1498145_1499656 or NZ_CP004387_1_2578796_2577306 or NZ_CP004387_1_2736362_2735931 or NZ_CP004387_1_2795094_2795603 or NZ_CP004387_1_4140380_4138749 | -
rxn05357_c0: Hexanoyl-[acyl-carrier protein]:oxoacyl- and enoyl-reducing and thioester-hydrolysing) | H+ + NADPH + (2E)-Hexenoyl-[acp] -> NADP + Hexanoyl-ACP | cytosol | 2.3.1.86, 2.3.1.85 | NZ_CP004387_1_1498145_1499656 or NZ_CP004387_1_2188191_2188967 or NZ_CP004387_1_2578796_2577306 or NZ_CP004387_1_4140380_4138749 | -
rxn05350_c0: hexanoyl-[acyl-carrier protein]:malonyl-[acyl-carrier-protein] C-acyltransferase (decarboxylating) | H+ + Hexanoyl-ACP + Malonyl-acyl-carrierprotein- -> CO2 + 3-oxooctanoyl-acp + ACP | cytosol | 2.3.1.86 | NZ_CP004387_1_1498145_1499656 or NZ_CP004387_1_1880070_1881305 or NZ_CP004387_1_2578796_2577306 or NZ_CP004387_1_2795694_2796902 or NZ_CP004387_1_4140380_4138749 | -
rxn05341_c0: (3R)-3-Hydroxyoctanoyl-[acyl-carrier-protein]:NADP+ oxidoreductase | NADP + (R)-3-Hydroxyoctanoyl-[acyl-carrier protein] <-> H+ + NADPH + 3-oxooctanoyl-acp | cytosol | 2.3.1.86 | NZ_CP004387_1_1498145_1499656 or NZ_CP004387_1_1878722_1879459 or NZ_CP004387_1_2578796_2577306 or NZ_CP004387_1_4140380_4138749 | -
rxn05332_c0: (3R)-3-Hydroxypalmitoyl-[acyl-carrier-protein] hydro-lyase | R-3-hydroxypalmitoyl-acyl-carrierprotein- <-> H2O + (2E)-Hexadecenoyl-[acp] | cytosol | 2.3.1.86 | NZ_CP004387_1_1498145_1499656 or NZ_CP004387_1_2578796_2577306 or NZ_CP004387_1_2736362_2735931 or NZ_CP004387_1_2795094_2795603 or NZ_CP004387_1_4140380_4138749 | -
rxn08393_c0: trans hexadecenoyl-[acp] reductase (NADPH, B-specific) | H+ + NADPH + (2E)-Hexadecenoyl-[acp] <-> NADP + Palmitoyl-ACP | cytosol | 1.3.1.39, 1.3.1.10 | NZ_CP004387_1_2188191_2188967 | -
rxn08001_c0: 3-oxoacyl-[acyl-carrier-protein] synthase (n-C18:0) | H+ + Malonyl-acyl-carrierprotein- + Palmitoyl-ACP -> CO2 + ACP + 3-Oxooctadecanoyl-[acyl-carrier protein] | cytosol | 2.3.1.179, 2.3.1.41 | NZ_CP004387_1_1880070_1881305 or NZ_CP004387_1_2795694_2796902 | -
rxn07992_c0: 3-oxoacyl-[acyl-carrier-protein] reductase (n-C18:0) | H+ + NADPH + 3-Oxooctadecanoyl-[acyl-carrier protein] <-> NADP + R-3-Hydroxyoctadecanoyl-acyl-carrierprotein- | cytosol | 1.1.1.100 | NZ_CP004387_1_1878722_1879459 | -
rxn07979_c0: 3-hydroxyacyl-[acyl-carrier-protein] dehydratase (n-C18:0) | R-3-Hydroxyoctadecanoyl-acyl-carrierprotein- -> H2O + trans-octadec-2-enoyl-[acyl-carrier protein] | cytosol | 4.2.1.59, 4.2.1.58, 4.2.1.60, 4.2.1.61 | NZ_CP004387_1_2736362_2735931 or NZ_CP004387_1_2795094_2795603 | -
rxn05334_c0: (3R)-3-Hydroxybutanoyl-[acyl-carrier-protein] hydro-lyase | (R)-3-Hydroxyoctanoyl-[acyl-carrier protein] -> H2O + (2E)-Octenoyl-[acp] | cytosol | 2.3.1.86 | NZ_CP004387_1_1498145_1499656 or NZ_CP004387_1_2578796_2577306 or NZ_CP004387_1_2736362_2735931 or NZ_CP004387_1_2795094_2795603 or NZ_CP004387_1_4140380_4138749 | -
rxn05352_c0: Octanoyl-[acyl-carrier protein]:malonyl-CoA C-acyltransferase(decarboxylating, oxoacyl- and enoyl-reducing and thioester-hydrolysing) | H+ + NADPH + (2E)-Octenoyl-[acp] -> NADP + Octanoyl-ACP | cytosol | 2.3.1.86, 2.3.1.85 | NZ_CP004387_1_1498145_1499656 or NZ_CP004387_1_2188191_2188967 or NZ_CP004387_1_2578796_2577306 or NZ_CP004387_1_4140380_4138749 | -
rxn05343_c0: Octanoyl-[acyl-carrier protein]:malonyl-[acyl-carrier-protein] C-acyltransferase (decarboxylating) | H+ + Octanoyl-ACP + Malonyl-acyl-carrierprotein- -> CO2 + 3-oxodecanoyl-acp + ACP | cytosol | 2.3.1.86 | NZ_CP004387_1_1498145_1499656 or NZ_CP004387_1_1880070_1881305 or NZ_CP004387_1_2578796_2577306 or NZ_CP004387_1_2795694_2796902 or NZ_CP004387_1_4140380_4138749 | -
rxn05338_c0: (3R)-3-Hydroxydecanoyl-[acyl-carrier-protein]:NADP+ oxidoreductase | H+ + NADPH + 3-oxodecanoyl-acp -> NADP + (R)-3-Hydroxydecanoyl-[acyl-carrier protein] | cytosol | 2.3.1.86 | NZ_CP004387_1_1498145_1499656 or NZ_CP004387_1_1878722_1879459 or NZ_CP004387_1_2578796_2577306 or NZ_CP004387_1_4140380_4138749 | -
rxn05333_c0: (3R)-3-Hydroxybutanoyl-[acyl-carrier-protein] hydro-lyase | (R)-3-Hydroxydecanoyl-[acyl-carrier protein] <-> H2O + (2E)-Decenoyl-[acp] | cytosol | 2.3.1.86 | NZ_CP004387_1_1498145_1499656 or NZ_CP004387_1_2578796_2577306 or NZ_CP004387_1_2736362_2735931 or NZ_CP004387_1_2795094_2795603 or NZ_CP004387_1_4140380_4138749 | -
rxn05335_c0: (3R)-3-Hydroxypalmitoyl-[acyl-carrier-protein] hydro-lyase | HMA <-> H2O + (2E)-Tetradecenoyl-[acp] | cytosol | 2.3.1.86 | NZ_CP004387_1_1498145_1499656 or NZ_CP004387_1_2578796_2577306 or NZ_CP004387_1_2736362_2735931 or NZ_CP004387_1_2795094_2795603 or NZ_CP004387_1_4140380_4138749 | -
rxn05336_c0: (3R)-3-Hydroxypalmitoyl-[acyl-carrier-protein]:NADP+ oxidoreductase | NADP + R-3-hydroxypalmitoyl-acyl-carrierprotein- <-> H+ + NADPH + 3-oxohexadecanoyl-acp | cytosol | 2.3.1.86 | NZ_CP004387_1_1498145_1499656 or NZ_CP004387_1_1878722_1879459 or NZ_CP004387_1_2578796_2577306 or NZ_CP004387_1_4140380_4138749 | -
rxn05337_c0: (3R)-3-Hydroxyhexanoyl-[acyl-carrier-protein]:NADP+ oxidoreductase | NADP + D-3-Hydroxyhexanoyl-[acp] <-> H+ + NADPH + 3-Oxohexanoyl-[acp] | cytosol | 2.3.1.86 | NZ_CP004387_1_1498145_1499656 or NZ_CP004387_1_1878722_1879459 or NZ_CP004387_1_2578796_2577306 or NZ_CP004387_1_4140380_4138749 | -
rxn05339_c0: (3R)-3-Hydroxybutanoyl-[acyl-carrier protein]:NADP+ oxidoreductase | NADP + (R)-3-Hydroxybutanoyl-[acyl-carrier protein] <-> H+ + NADPH + Acetoacetyl-ACP | cytosol | 2.3.1.86 | NZ_CP004387_1_1498145_1499656 or NZ_CP004387_1_1878722_1879459 or NZ_CP004387_1_2578796_2577306 or NZ_CP004387_1_4140380_4138749 | -
rxn05340_c0: (3R)-3-Hydroxydodecanoyl-[acyl-carrier-protein]:NADP+ oxidoreductase | NADP + D-3-Hydroxydodecanoyl-[acp] <-> H+ + NADPH + 3-oxododecanoyl-acp | cytosol | 2.3.1.86 | NZ_CP004387_1_1498145_1499656 or NZ_CP004387_1_1878722_1879459 or NZ_CP004387_1_2578796_2577306 or NZ_CP004387_1_4140380_4138749 | -
rxn05342_c0: (3R)-3-Hydroxytetradecanoyl-[acyl-carrier-protein]:NADP+ oxidoreductase | NADP + HMA <-> H+ + NADPH + 3-oxotetradecanoyl-acp | cytosol | 2.3.1.86 | NZ_CP004387_1_1498145_1499656 or NZ_CP004387_1_1878722_1879459 or NZ_CP004387_1_2578796_2577306 or NZ_CP004387_1_4140380_4138749 | -
rxn05344_c0: Tetradecanoyl-[acyl-carrier protein]:malonyl-[acyl-carrier-protein] C-acyltransferase (decarboxylating) | H+ + Myristoyl-ACP + Malonyl-acyl-carrierprotein- -> CO2 + 3-oxohexadecanoyl-acp + ACP | cytosol | 2.3.1.86 | NZ_CP004387_1_1498145_1499656 or NZ_CP004387_1_1880070_1881305 or NZ_CP004387_1_2578796_2577306 or NZ_CP004387_1_2795694_2796902 or NZ_CP004387_1_4140380_4138749 | -
rxn05346_c0: butyryl-[acyl-carrier protein]:malonyl-[acyl-carrier-protein] C-acyltransferase (decarboxylating) | H+ + Butyryl-ACP + Malonyl-acyl-carrierprotein- -> CO2 + 3-Oxohexanoyl-[acp] + ACP | cytosol | 2.3.1.86 | NZ_CP004387_1_1498145_1499656 or NZ_CP004387_1_1880070_1881305 or NZ_CP004387_1_2578796_2577306 or NZ_CP004387_1_2795694_2796902 or NZ_CP004387_1_4140380_4138749 | -
rxn05348_c0: Decanoyl-[acyl-carrier protein]:malonyl-[acyl-carrier-protein] C-acyltransferase (decarboxylating) | H+ + Decanoyl-ACP + Malonyl-acyl-carrierprotein- -> CO2 + 3-oxododecanoyl-acp + ACP | cytosol | 2.3.1.86 | NZ_CP004387_1_1498145_1499656 or NZ_CP004387_1_1880070_1881305 or NZ_CP004387_1_2578796_2577306 or NZ_CP004387_1_2795694_2796902 or NZ_CP004387_1_4140380_4138749 | -
rxn05355_c0: Dodecanoyl-[acyl-carrier protein]: malonyl-CoA C-acyltransferase(decarboxylating, oxoacyl- and enoyl-reducing and thioester-hydrolysing) | H+ + NADPH + (2E)-Dodecenoyl-[acp] -> NADP + Dodecanoyl-ACP | cytosol | 2.3.1.86, 2.3.1.85 | NZ_CP004387_1_1498145_1499656 or NZ_CP004387_1_2188191_2188967 or NZ_CP004387_1_2578796_2577306 or NZ_CP004387_1_4140380_4138749 | -
rxn05345_c0: dodecanoyl-[acyl-carrier-protein]:malonyl-[acyl-carrier-protein] C-acyltransferase (decarboxylating) | H+ + Dodecanoyl-ACP + Malonyl-acyl-carrierprotein- -> CO2 + 3-oxotetradecanoyl-acp + ACP | cytosol | 2.3.1.86 | NZ_CP004387_1_1498145_1499656 or NZ_CP004387_1_1880070_1881305 or NZ_CP004387_1_2578796_2577306 or NZ_CP004387_1_2795694_2796902 or NZ_CP004387_1_4140380_4138749 | -
rxn05995_c0: Acyl-[acyl-carrier protein]:NADP+ oxidoreductase (A-specific) | H+ + NADPH + trans-2,3-Dehydroacyl-[acyl-carrier protein] -> NADP + Acyl-[acyl-carrier protein] | cytosol | 1.3.1.39, 1.3.1.10 | NZ_CP004387_1_2188191_2188967 | -
rxn06698_c0: (3R)-3-Hydroxypalmitoyl-[acyl-carrier protein] hydro-lyase | R-3-hydroxypalmitoyl-acyl-carrierprotein- <-> H2O + 2-Hexadecenoyl-[acyl-carrier protein] | cytosol | 4.2.1.59, 4.2.1.58, 4.2.1.60, 4.2.1.61 | NZ_CP004387_1_2736362_2735931 or NZ_CP004387_1_2795094_2795603 | -
rxn07997_c0: 3-oxoacyl-[acyl-carrier-protein] synthase (n-C12:1) | H+ + Malonyl-acyl-carrierprotein- + cis-dec-3-enoyl-[acyl-carrier protein] -> CO2 + ACP + 3-oxo-cis-dodec-5-enoyl-[acyl-carrier protein] | cytosol | 2.3.1.179, 2.3.1.41 | NZ_CP004387_1_1880070_1881305 or NZ_CP004387_1_2795694_2796902 | -
rxn07987_c0: 3-oxoacyl-[acyl-carrier-protein] reductase (n-C12:1) | H+ + NADPH + 3-oxo-cis-dodec-5-enoyl-[acyl-carrier protein] <-> NADP + (R)-3-hydroxy-cis-dodec-5-enoyl-[acyl-carrier protein] | cytosol | 1.1.1.100 | NZ_CP004387_1_1878722_1879459 | -
rxn07976_c0: 3-hydroxyacyl-[acyl-carrier-protein] dehydratase (n-C12:1) | (R)-3-hydroxy-cis-dodec-5-enoyl-[acyl-carrier protein] -> H2O + trans-3-cis-5-dodecenoyl-[acyl-carrier protein] | cytosol | 4.2.1.59, 4.2.1.58, 4.2.1.60, 4.2.1.61 | NZ_CP004387_1_2736362_2735931 or NZ_CP004387_1_2795094_2795603 | -
rxn07998_c0: 3-oxoacyl-[acyl-carrier-protein] synthase (n-C14:1) | H+ + Malonyl-acyl-carrierprotein- + cis-dodec-5-enoyl-[acyl-carrier protein] -> CO2 + ACP + 3-oxo-cis-myristol-7-eoyl-[acyl-carrier protein] | cytosol | 2.3.1.179, 2.3.1.41 | NZ_CP004387_1_1880070_1881305 or NZ_CP004387_1_2795694_2796902 | -
rxn07989_c0: 3-oxoacyl-[acyl-carrier-protein] reductase (n-C14:1) | H+ + NADPH + 3-oxo-cis-myristol-7-eoyl-[acyl-carrier protein] <-> NADP + (R)-3-hydroxy-cis-myristol-7-eoyl-[acyl-carrier protein] | cytosol | 1.1.1.100 | NZ_CP004387_1_1878722_1879459 | -
rxn07977_c0: 3-hydroxyacyl-[acyl-carrier-protein] dehydratase (n-C14:1) | (R)-3-hydroxy-cis-myristol-7-eoyl-[acyl-carrier protein] -> H2O + trans-3-cis-7-myristoleoyl-[acyl-carrier protein] | cytosol | 4.2.1.59, 4.2.1.58, 4.2.1.60, 4.2.1.61 | NZ_CP004387_1_2736362_2735931 or NZ_CP004387_1_2795094_2795603 | -
rxn08000_c0: 3-oxoacyl-[acyl-carrier-protein] synthase (n-C16:1) | H+ + Malonyl-acyl-carrierprotein- + Tetradecenoyl-ACP -> CO2 + ACP + 3-oxo-cis-palm-9-eoyl-[acyl-carrier protein] | cytosol | 2.3.1.179, 2.3.1.41 | NZ_CP004387_1_1880070_1881305 or NZ_CP004387_1_2795694_2796902 | -
rxn07991_c0: 3-oxoacyl-[acyl-carrier-protein] reductase (n-C16:1) | H+ + NADPH + 3-oxo-cis-palm-9-eoyl-[acyl-carrier protein] <-> NADP + (R)-3-hydroxy-cis-palm-9-eoyl-[acyl-carrier protein] | cytosol | 1.1.1.100 | NZ_CP004387_1_1878722_1879459 | -
rxn07978_c0: 3-hydroxyacyl-[acyl-carrier-protein] dehydratase (n-C16:1) | (R)-3-hydroxy-cis-palm-9-eoyl-[acyl-carrier protein] -> H2O + trans-3-cis-9-palmitoleoyl-[acyl-carrier protein] | cytosol | 4.2.1.59, 4.2.1.58, 4.2.1.60, 4.2.1.61 | NZ_CP004387_1_2736362_2735931 or NZ_CP004387_1_2795094_2795603 | -
rxn08002_c0: 3-oxoacyl-[acyl-carrier-protein] synthase (n-C18:1) | H+ + Malonyl-acyl-carrierprotein- + Hexadecenoyl-ACP -> CO2 + ACP + 3-oxo-cis-vacc-11-enoyl-[acyl-carrier protein] | cytosol | 2.3.1.179, 2.3.1.41 | NZ_CP004387_1_1880070_1881305 or NZ_CP004387_1_2795694_2796902 | -
rxn07993_c0: 3-oxoacyl-[acyl-carrier-protein] reductase (n-C18:1) | H+ + NADPH + 3-oxo-cis-vacc-11-enoyl-[acyl-carrier protein] <-> NADP + (R)-3-hydroxy-cis-vacc-11-enoyl-[acyl-carrier protein] | cytosol | 1.1.1.100 | NZ_CP004387_1_1878722_1879459 | -
rxn07980_c0: 3-hydroxyacyl-[acyl-carrier-protein] dehydratase (n-C18:1) | (R)-3-hydroxy-cis-vacc-11-enoyl-[acyl-carrier protein] -> H2O + trans-3-cis-11-vacceoyl-[acyl-carrier protein] | cytosol | 4.2.1.59, 4.2.1.58, 4.2.1.60, 4.2.1.61 | NZ_CP004387_1_2736362_2735931 or NZ_CP004387_1_2795094_2795603 | -
rxn13667_c0: b-ketoacyl synthetase (Iso-C14:0) | 12 H+ + 8 NADPH + 4 Malonyl-acyl-carrierprotein- + Iso-C6:0 ACP -> 4 H2O + 4 CO2 + 8 NADP + 4 ACP + Iso-C14:0 ACP | cytosol | 2.3.1.179, 2.3.1.41 | NZ_CP004387_1_1880070_1881305 or NZ_CP004387_1_2795694_2796902 | -
rxn13668_c0: b-ketoacyl synthetase (Iso-C15:0) | 12 H+ + 8 NADPH + 4 Malonyl-acyl-carrierprotein- + Iso-C7:0 ACP -> 4 H2O + 4 CO2 + 8 NADP + 4 ACP + iso-C15:0 ACP | cytosol | 2.3.1.179, 2.3.1.41 | NZ_CP004387_1_1880070_1881305 or NZ_CP004387_1_2795694_2796902 | -
rxn13669_c0: b-ketoacyl synthetase (C15:0) | 15 H+ + 10 NADPH + 5 Malonyl-acyl-carrierprotein- + Fatty Acid (n-C5:0 ACP) -> 5 H2O + 5 CO2 + 10 NADP + 5 ACP + pentadecanoyl-ACP (n-C15:0ACP) | cytosol | 2.3.1.179, 2.3.1.41 | NZ_CP004387_1_1880070_1881305 or NZ_CP004387_1_2795694_2796902 | -
rxn13671_c0: b-ketoacyl synthetase (Iso-C16:0) | 15 H+ + 10 NADPH + 5 Malonyl-acyl-carrierprotein- + Iso-C6:0 ACP -> 5 H2O + 5 CO2 + 10 NADP + 5 ACP + Iso-C16:0 ACP | cytosol | 2.3.1.179, 2.3.1.41 | NZ_CP004387_1_1880070_1881305 or NZ_CP004387_1_2795694_2796902 | -
rxn13673_c0: b-ketoacyl synthetase (C17:0) | 18 H+ + 12 NADPH + 6 Malonyl-acyl-carrierprotein- + Fatty Acid (n-C5:0 ACP) -> 6 H2O + 6 CO2 + 12 NADP + 6 ACP + heptadecanoyl-ACP (n-C17:0ACP) | cytosol | 2.3.1.179, 2.3.1.41 | NZ_CP004387_1_1880070_1881305 or NZ_CP004387_1_2795694_2796902 | -
rxn27984_c0: MALONYL-ACPDECARBOX-RXN | H+ + Malonyl-acyl-carrierprotein- -> CO2 + Acetyl-ACP | cytosol | 2.3.1.179, 2.3.1.41 | NZ_CP004387_1_1880070_1881305 or NZ_CP004387_1_2795694_2796902 | -
rxn05347_c0: Acyl-[acyl-carrier-protein]:malonyl-[acyl-carrier-protein] C-acyltransferase (decarboxylating) | H+ + Malonyl-acyl-carrierprotein- + Acetyl-ACP -> CO2 + Acetoacetyl-ACP + ACP | cytosol | 2.3.1.86 | NZ_CP004387_1_1498145_1499656 or NZ_CP004387_1_1880070_1881305 or NZ_CP004387_1_2578796_2577306 or NZ_CP004387_1_2795694_2796902 or NZ_CP004387_1_4140380_4138749 | -